2047.689 (emmamglass/PATHGENN): Glycine, serine and threonine metabolism
Organism: Rothia dentocariosa
19 reactions and 23 genes.
The model file names no subsystems; reactions are grouped by the subsystem or pathway that their identifiers have in BiGG, VMH, KEGG or MetaCyc, so a group may be only a fragment of its pathway.
Gene identifiers with a prefix, such as rdn:HMPREF0733_11217, appear to be sequence matches in KEGG and can belong to other species.

1. Aspartate Kinase, EC 2.7.2.4
   L-Aspartate + ATP <=> 4-Phospho-L-aspartate + ADP  (cytosol)
   Genes: rdn:HMPREF0733_11217

2. Aspartate-Semialdehyde Dehydrogenase, EC 1.2.1.11
   NADPH + H+ + 4-Phospho-L-aspartate <=> L-Aspartate4-semialdehyde + NADP + Phosphate  (cytosol)
   Genes: kci:CKCE_0405 or rdn:HMPREF0733_10374

3. Homoserine Dehydrogenase, EC 1.1.1.3
   NAD + L-Homoserine <=> NADH + H+ + L-Aspartate4-semialdehyde  (cytosol)
   Genes: rdn:HMPREF0733_11706

4. Homoserine Dehydrogenase, EC 1.1.1.3
   NADP + L-Homoserine <=> NADPH + H+ + L-Aspartate4-semialdehyde  (cytosol)
   Genes: rdn:HMPREF0733_11706

5. Betaine-Aldehyde Dehydrogenase, EC 1.2.1.8
   Betaine aldehyde + H2O + NAD <=> BET + NADH + 2 H+  (cytosol)
   Genes: rdn:HMPREF0733_11937

6. P-Cumic Alcohol:Nadp+ Oxidoreductase, EC 1.2.1.8
   H2O + NADP + Betaine aldehyde <=> NADPH + 2 H+ + BET  (cytosol)
   Genes: rdn:HMPREF0733_11937

7. ATP:L-homoserine O-phosphotransferase, EC 2.7.1.39
   L-Homoserine + ATP => O-Phospho-L-homoserine + ADP + H+  (cytosol)
   Genes: rdn:HMPREF0733_11708

8. O-Phospho-L-homoserine phospho-lyase (adding water), EC 4.2.3.1, 4.2.99.2
   H2O + O-Phospho-L-homoserine => L-Threonine + Phosphate  (cytosol)
   Genes: rdn:HMPREF0733_11707

9. L-serine dehydratase, EC 4.3.1.19
   L-Threonine => NH3 + 2-Oxobutyrate  (cytosol)
   Genes: rdn:HMPREF0733_11381

10. 5,10-Methylenetetrahydrofolate:glycine hydroxymethyltransferase, EC 2.1.2.1
   L-Serine + Tetrahydrofolate <=> H2O + Glycine + 5-10-Methylenetetrahydrofolate  (cytosol)
   Genes: rdn:HMPREF0733_11350

11. Glycine-Cleavage Complex (Lipoylprotein), Mitochondrial, EC 1.4.4.2
   Glycine + H+ + Lipoylprotein <=> CO2 + S-Aminomethyldihydrolipoylprotein  (cytosol)
   Genes: rdn:HMPREF0733_10319

12. S-Aminomethyldihydrolipoylprotein:(6S)-Tetrahydrofolate Aminomethyltransferase (Ammonia-Forming), EC 2.1.2.10
   S-Aminomethyldihydrolipoylprotein + Tetrahydrofolate <=> NH3 + 5-10-Methylenetetrahydrofolate + Dihydrolipolprotein  (cytosol)
   Genes: naj:B1756_10535 or rdn:HMPREF0733_10318

13. dihydrolipoylprotein:NAD+ oxidoreductase, EC 1.8.1.4
   Dihydrolipolprotein + NAD <=> Lipoylprotein + NADH + H+  (cytosol)
   Genes: rdn:HMPREF0733_10005 or cthm:CFE_2278 or tte:TTE1674 or mac:MA_1652

14. Creatine amidinohydrolase, EC 3.5.3.3
   Creatine + H2O => Urea + Sarcosine  (cytosol)
   Genes: ocd:FHY55_04750

15. L-Serine Ammonia-Lyase, EC 4.2.1.13, 4.3.1.17, 4.3.1.19
   L-Serine => NH3 + Pyruvate  (cytosol)
   Genes: rdn:HMPREF0733_10317 or rdn:HMPREF0733_11381

16. R09800, EC 3.5.4.44
   Ectoine + H2O <=> (2S)-2-acetamido-4-aminobutanoate  (cytosol)
   Genes: bco:Bcell_3360

17. D-Glycerate Dehydrogenase, EC 1.1.1.26, 1.1.1.29, 1.1.1.81
   NAD + Glycerate <=> Hydroxypyruvate + NADH + H+  (cytosol)
   Genes: kro:BVG79_p1000110

18. Cdp-Diacylglycerol:L-Serine 3-Phosphatidyltransferase, EC 2.7.8.8
   L-Serine + CDP-diacylglycerol <=> CMP + H+ + ps_BS  (cytosol)
   Genes: ard:AXF14_02955

19. Tryptophan Synthase, EC 4.2.1.20
   L-Serine + Indoleglycerol phosphate <=> H2O + L-Tryptophan + Glyceraldehyde3-phosphate  (cytosol)
   Genes: rdn:HMPREF0733_11822 or rdn:HMPREF0733_11823

Genes: rdn:HMPREF0733_11217, rdn:HMPREF0733_11937, rdn:HMPREF0733_11708, rdn:HMPREF0733_10005, cthm:CFE_2278, tte:TTE1674, mac:MA_1652, rdn:HMPREF0733_11350, kci:CKCE_0405, rdn:HMPREF0733_10374, ocd:FHY55_04750, rdn:HMPREF0733_10317, rdn:HMPREF0733_11381, naj:B1756_10535, rdn:HMPREF0733_10318, rdn:HMPREF0733_11706, bco:Bcell_3360, kro:BVG79_p1000110, rdn:HMPREF0733_11707, ard:AXF14_02955, rdn:HMPREF0733_10319, rdn:HMPREF0733_11822, rdn:HMPREF0733_11823